Thiamine metabolism in Lactobacillus sakei subsp sakei 23K
Subsystem of AGORA2 Lactobacillus sakei subsp sakei 23K, a genome-scale metabolic model of Lactobacillus sakei subsp sakei 23K, version 2.01. It holds 8 reactions and 12 genes.
Reactions are grouped by the subsystem they have in other AGORA2 strains.

- 4-Methyl-5-(2-hydroxyethyl)-thiazole + ATP -> 4-Methyl-5-(2-phosphoethyl)-thiazole + ADP + H+ in the cytoplasm. hydroxyethylthiazole kinase (EC 2.7.1.50), encoded by 314315.21.peg.57. MetaNetX MNXR2946.
- 2-Methyl-4-amino-5-hydroxymethylpyrimidine diphosphate + 4-Methyl-5-(2-phosphoethyl)-thiazole + H+ -> Diphosphate + Thiamin monophosphate in the cytoplasm. thiamine-phosphate diphosphorylase (EC 2.5.1.3), encoded by 314315.21.peg.55. MetaNetX MNXR55960.
- 2-Methyl-4-amino-5-hydroxymethylpyrimidine diphosphate + 4-Methyl-5-[2-(phosphonooxy)ethyl]-1,3-thiazole-2-carboxylate + 2 H+ <-> CO2 + Diphosphate + Thiamin monophosphate in the cytoplasm. Thiamine-phosphate diphosphorylase, encoded by 314315.12.55_5.peg.
- 4-Amino-5-hydroxymethyl-2-methylpyrimidine + ATP -> 4-Amino-2-methyl-5-phosphomethylpyrimidine + ADP + H+ in the cytoplasm. hydroxymethylpyrimidine kinase (ATP) (EC 2.7.1.49), encoded by 314315.21.peg.955 or 314315.21.peg.56 or 314315.21.peg.1323. MetaNetX MNXR2985.
- 4-Amino-2-methyl-5-phosphomethylpyrimidine + ATP -> 2-Methyl-4-amino-5-hydroxymethylpyrimidine diphosphate + ADP in the cytoplasm. phosphomethylpyrimidine kinase (EC 2.7.4.7), encoded by 314315.12.56_18.peg or 314315.12.950_18.peg. MetaNetX MNXR69768.
- Adenylyl-[ThiS protein] + S-sulfanylcysteine-[IscS protein] + NADPH <-> AMP + HS-[IscS protein] + NADP+ + Thiocarboxy-[ThiS protein] in the cytoplasm. tRNA uracil 4-sulfurtransferase, encoded by 314315.12.819_15.peg.
- ATP + L-cysteine + 1-deoxy-D-xylulose 5-phosphate + L-tyrosine -> 4-Hydroxy-benzyl alcohol + 4-Methyl-5-(2-phosphoethyl)-thiazole + L-alanine + AMP + CO2 + H2O + H+ + Diphosphate in the cytoplasm. thiazole phosphate synthesis, encoded by 314315.21.peg.773 or 314315.21.peg.823. MetaNetX MNXR69971.
- ATP + Thiamin -> AMP + H+ + Thiamine diphosphate in the cytoplasm. Thiamin Pyrophosphokinase (Ec 2.7.6.2), encoded by 314315.21.peg.677. KEGG R00619; MetaNetX MNXR104886.